Lipid Metabolism in an organism or community that the file does not name
Subsystem of SRR9275414.asm1 (Gibbons-Lab/2021_microbiome_course_data), a genome-scale metabolic model of an organism or community that the file does not name. It holds 7 reactions and 4 genes.
The model file names no subsystems; reactions are grouped by the subsystem or pathway that their identifiers have in BiGG, VMH, KEGG or MetaCyc, so a group may be only a fragment of its pathway.

1. Alkaline phosphatase
   Dihydroxyacetone phosphate + H2O → Dihydroxyacetone + Phosphate  (cytosol)
   Genes: k79_1263_5

2. Glycerate kinase
   ATP + (R)-Glycerate → 3-Phospho-D-glycerate + ADP + H+  (cytosol)
   Genes: k79_641_28

3. Glycerophosphodiester phosphodiesterase (Glycerophosphocholine)
   Sn-Glycero-3-phosphocholine + H2O → Choline + Glycerol 3-phosphate + H+  (extracellular space)
   Genes: k79_256_27

4. Glycerophosphodiester phosphodiesterase (Glycerophosphoethanolamine)
   Glycerophosphoglycerol + H2O → Glycerol 3-phosphate + Glycerol + H+  (extracellular space)
   Genes: k79_256_27

5. Glycerophosphodiester phosphodiesterase (Glycerophosphoserine)
   Glycerophosphoserine + H2O → Glycerol 3-phosphate + H+ + L-Serine  (extracellular space)
   Genes: k79_256_27

6. Glycerophosphodiester phosphodiesterase (Glycerophosphoglycerol)
   Glycerophosphoglycerol [extracellular space] + H2O [cytosol] → Glycerol 3-phosphate [cytosol] + Glycerol [cytosol] + H+ [cytosol]
   Genes: k79_256_27

7. NAD diphosphatase, peroxisomal
   H2O + Nicotinamide adenine dinucleotide ⇌ AMP + NMN + 2 H+  (cytosol)
   Genes: k79_651_56

Genes: k79_1263_5, k79_641_28, k79_256_27, k79_651_56